OptFlux repository model iJO1366: Unassigned
Organism: Escherichia coli str. K-12 substr. MG1655
27 reactions and 34 genes.

1. aconitate isomerase (spontaneous) (ACONIs), EC 5.3.3.7
   trans-Aconitate <=> cis-Aconitate  (cytoplasm)
   Genes: none (spontaneous)

2. Trans-aconitate methyltransferase (ACONMT), EC 2.1.1.144
   trans-Aconitate + S-Adenosyl-L-methionine => E-3-carboxy-2-pentenedioate 6-methyl ester + S-Adenosyl-L-homocysteine  (cytoplasm)
   Genes: tam [b1519]

3. apolipoprotein N-acyltransferase (phosphatidylethanolamine, periplasm) (ALPATE160pp)
   applipoprotein + phosphatidylethanolamine (dihexadecanoyl, n-C16:0) => 2-Acyl-sn-glycero-3-phosphoethanolamine (n-C16:0) + lipoprotein  (periplasm)
   Genes: lnt [b0657] and lpp [b1677]

4. apolipoprotein N-acyltransferase (phosphatidylglycerol, periplasm) (ALPATG160pp)
   applipoprotein + Phosphatidylglycerol (dihexadecanoyl, n-C16:0) => 2-Acyl-sn-glycero-3-phosphoglycerol (n-C16:0) + lipoprotein  (periplasm)
   Genes: lnt [b0657] and lpp [b1677]

5. ATP maintenance requirement (ATPM), EC 3.6.1.15, 3.6.1.3, 3.6.1.5
   ATP + H2O => ADP + H+ + Phosphate  (cytoplasm)

6. catalase (CAT), EC 1.11.1.6
   2 Hydrogen peroxide => 2 H2O + O2  (cytoplasm)
   Genes: katE [b1732] or katG [b3942] Closed in the default model.

7. Carbamate kinase (CBMKr), EC 2.7.2.2
   ATP + CO2 + Ammonium <=> ADP + Carbamoyl phosphate + 2 H+  (cytoplasm)
   Genes: ybcF [b0521] or yahI [b0323] or yqeA [b2874]

8. choline dehydrogenase (CHOLD), EC 1.1.99.1
   Choline + NAD+ => Betaine aldehyde + H+ + NADH  (cytoplasm)
   Genes: betA [b0311]

9. betaine-aldehyde dehydrogenase (BETALDHx), EC 1.2.1.8
   Betaine aldehyde + H2O + NAD+ => Glycine betaine + 2 H+ + NADH  (cytoplasm)
   Genes: betB [b0312]

10. betaine-aldehyde dehydrogenase (BETALDHy), EC 1.2.1.8
   Betaine aldehyde + H2O + NADP+ => Glycine betaine + 2 H+ + NADPH  (cytoplasm)
   Genes: betB [b0312]

11. Cyanide sulfurtransferase (CYANST), EC 2.8.1.1
   Hydrogen cyanide + Thiosulfate => H+ + Sulfite + Thiocyanate  (cytoplasm)
   Genes: glpE [b3425]

12. DsbA protein reoxidation reaction (aerobic) (DSBAO1)
   Ubiquinone-8 [cytoplasm] + periplasmic protein disulfide isomerase I (reduced) [periplasm] => Ubiquinol-8 [cytoplasm] + periplasmic protein disulfide isomerase I (oxidized) [periplasm]
   Genes: dsbA [b3860] and dsbB [b1185]

13. DsbA protein reoxidation reaction (anaerobic) (DSBAO2)
   Menaquinone 8 [cytoplasm] + periplasmic protein disulfide isomerase I (reduced) [periplasm] => Menaquinol 8 [cytoplasm] + periplasmic protein disulfide isomerase I (oxidized) [periplasm]
   Genes: dsbA [b3860] and dsbB [b1185]

14. DsbC:glutathione thiotransferase (DSBCGT)
   protein disulfide isomerase II (oxidized) + 2 Reduced glutathione => protein disulfide isomerase II (reduced) + Oxidized glutathione  (periplasm)
   Genes: dsbC [b2893]

15. DsbD reductase (DSBDR)
   fused thiol:disulfide interchange protein (oxidized) + Reduced thioredoxin => fused thiol:disulfide interchange protein (reduced) + Oxidized thioredoxin  (cytoplasm)
   Genes: (dsbD [b4136] and trxC [b2582]) or (dsbD [b4136] and trxA [b3781])

16. DsbG:glutathione thiotransferase (DSBGGT)
   periplasmic disulfide isomerase/thiol-disulphide oxidase (oxidized) + 2 Reduced glutathione => periplasmic disulfide isomerase/thiol-disulphide oxidase (reduced) + Oxidized glutathione  (periplasm)
   Genes: dsbG [b0604]

17. flavodoxin reductase (NADPH) (FLDR2)
   2 flavodoxin semi oxidized + NADPH => 2 Flavodoxin reduced + H+ + NADP+  (cytoplasm)
   Genes: (fldA [b0684] and fpr [b3924]) or (fldB [b2895] and fpr [b3924])

18. glutaredoxin reductase (GRXR), EC 1.8.4.2
   glutaredoxin (oxidized) + 2 Reduced glutathione => glutaredoxin (reduced) + Oxidized glutathione  (cytoplasm)
   Genes: grxB [b1064] or grxC [b3610] or grxD [b1654] or grxA [b0849]

19. glutathione peridoxase (GTHPi), EC 1.11.1.9
   2 Reduced glutathione + Hydrogen peroxide => Oxidized glutathione + 2 H2O  (cytoplasm)
   Genes: btuE [b1710]

20. HCO3 equilibration reaction (HCO3E), EC 4.2.1.1
   CO2 + H2O <=> H+ + Bicarbonate  (cytoplasm)
   Genes: can [b0126] or cynT [b0339]

21. oxamate transcarbamoylase (OXAMTC), EC 2.1.3.5
   Oxalureate + Phosphate => Carbamoyl phosphate + Oxamate  (cytoplasm)

22. Phosphonate hydrogenase (periplasm) (PPTHpp)
   H2O + Phosphonate => H2 + Phosphate  (periplasm)
   Genes: phoA [b0383]

23. Selenophosphate synthase (SELNPS), EC 2.7.9.3
   ATP + H2O + Selenide => AMP + Phosphate + Selenophosphate  (cytoplasm)
   Genes: selD [b1764]

24. superoxide dismutase (SPODM), EC 1.15.1.1
   2 H+ + 2 Superoxide anion => Hydrogen peroxide + O2  (cytoplasm)
   Genes: sodA [b3908] or sodB [b1656] Closed in the default model.

25. superoxide dismutase (SPODMpp), EC 1.15.1.1
   2 H+ + 2 Superoxide anion => Hydrogen peroxide + O2  (periplasm)
   Genes: sodC [b1646] Closed in the default model.

26. hydrogen peroxide reductase (thioredoxin) (THIORDXi), EC 1.11.1.15, 1.11.1.16
   Hydrogen peroxide + Reduced thioredoxin => 2 H2O + Oxidized thioredoxin  (cytoplasm)
   Genes: (bcp [b2480] and trxA [b3781]) or (bcp [b2480] and trxC [b2582]) or btuE [b1710]

27. uricase (URIC), EC 1.7.3.3
   2 H2O + O2 + Urate => Allantoin + CO2 + Hydrogen peroxide  (cytoplasm)

Genes: tam, lnt, lpp, betB, katE, katG, ybcF, yahI, yqeA, betA, glpE, dsbA, dsbB, dsbC, dsbD, trxC, trxA, dsbG, fldA, fpr, fldB, grxB, grxC, grxD, grxA, btuE, can, cynT, phoA, selD, sodA, sodB, sodC, bcp